Pathway: Degradation of flavonoids - Salmonella enterica subsp. enterica serovar Enteritidis EC20090531
KEGG pathway senq00946
Organism: Salmonella enterica subsp. enterica serovar Enteritidis EC20090531 (Prokaryotes > Bacteria > Enterobacteria > Salmonella)
The steps and any description are KEGG's general ones. This genome's genes are matched to them by orthology.
Class: Metabolism > Biosynthesis of other secondary metabolites

Flavonoids are polyphenolic compounds with the C6-C3-C6 skeleton structure. Natural flavonoids, including their O-glycoside and C-glycoside forms, are synthesized as plant secondary metabolites and thus ubiquitously found in foods of plant origin. Because of the potential health benefits of dietary flavonoids, there has been much interest in characterizing the involvement of gut microbiome and identifying key metabolites and their interactions. For example, equol metabolized from soy products is known to have estrogenic activity.

Reactions:
- Daidzin => Daidzein. Daidzin + H2O <=> Daidzein + beta-D-Glucose (R13051, EC 3.2.1.21). Catalysed by beta-glucosidase: AU40_12215.
- Genistin => Genistein. Genistin + H2O <=> Genistein + beta-D-Glucose (R13052, EC 3.2.1.21). Catalysed by beta-glucosidase: AU40_12215.
- Isoquercitrin => Quercetin. Isoquercitrin + H2O <=> Quercetin + beta-D-Glucose (R13065, EC 3.2.1.21). Catalysed by beta-glucosidase: AU40_12215.
- Naringenin 7-O-beta-D-glucoside => Naringenin. Naringenin 7-O-beta-D-glucoside + H2O <=> Naringenin + beta-D-Glucose (R13081, EC 3.2.1.21). Catalysed by beta-glucosidase: AU40_12215.
